One subsystem of Path2Models BMID000000142824, a genome-scale metabolic model of Neisseria meningitidis serogroup B (strain M01-240149): 16 reactions and 9 genes.
The model assigns no subsystems; reactions are grouped by the KEGG pathway of their KEGG reaction, so a group may be only a fragment of its pathway. Arrows are two-way because the pipeline did not curate directions.

- H(+) + S-adenosyl-L-homocysteine + 2-Polyprenyl-6-methoxyphenol ⇌ S-adenosyl-L-methionine + 2-Polyprenyl-6-hydroxyphenol in the intracellular. S-adenosyl-L-methionine:3-polyprenylcatechol 1-O-methyltransferase (EC 2.1.1.222), encoded by NMBM01240149_0152.
- H2O + NADP(+) + 2-Polyprenyl-6-hydroxyphenol ⇌ H(+) + dioxygen + 2-Polyprenylphenol + NADPH in the intracellular. 2-polyprenylphenol,NADPH:oxygen oxidoreductase (6-hydroxylating), encoded by NMBM01240149_1543.
- H(+) + 4-Hydroxy-3-polyprenylbenzoate ⇌ CO(2) + 2-Polyprenylphenol in the intracellular. 4-hydroxy-3-polyprenylbenzoate carboxy-lyase (EC 4.1.1.-), encoded by NMBM01240149_0244 or NMBM01240149_0489.
- H(+) + 4-hydroxy-3-octaprenylbenzoate ⇌ CO(2) + 2-octaprenylphenol in the intracellular. 3-octaprenyl-4-hydroxybenzoate carboxy-lyase (EC 4.1.1.-), encoded by NMBM01240149_0244 or NMBM01240149_0489.
- 3-(all-trans-octaprenyl)benzene-1,2-diol + H2O + NADP(+) ⇌ H(+) + 2-octaprenylphenol + dioxygen + NADPH in the intracellular. R04987 (EC 1.14.13.-), encoded by NMBM01240149_1543.
- H(+) + 2-methoxy-6-(all-trans-octaprenyl)phenol + S-adenosyl-L-homocysteine ⇌ S-adenosyl-L-methionine + 3-(all-trans-octaprenyl)benzene-1,2-diol in the intracellular. S-adenosyl-L-methionine:3-(all-trans-octaprenyl)benzene-1,2-diol 2-O-methyltransferase (EC 2.1.1.222, 2.1.1.64), encoded by NMBM01240149_0152.
- S-adenosyl-L-homocysteine + Ubiquinone ⇌ S-adenosyl-L-methionine + 2-Polyprenyl-3-methyl-5-hydroxy-6-methoxy-1,4-benzoquinone in the intracellular. R08781 (EC 2.1.1.114, 2.1.1.64), encoded by NMBM01240149_0152.
- H(+) + S-adenosyl-L-homocysteine + Ubiquinone-8 ⇌ S-adenosyl-L-methionine + 5-hydroxy-6-methoxy-3-methyl-2-octaprenyl-1,4-benzoquinone in the intracellular. R05614 (EC 2.1.1.64), encoded by NMBM01240149_0152.
- H(+) + Phylloquinone + S-adenosyl-L-homocysteine ⇌ S-adenosyl-L-methionine + demethylphylloquinone in the intracellular. R06859 (EC 2.1.1.163), encoded by NMBM01240149_1343.
- H(+) + S-adenosyl-L-homocysteine + Menaquinone ⇌ S-adenosyl-L-methionine + 2-Demethylmenaquinone in the intracellular. S-adenosyl-L-methione:demethylmenaquinone methyltransferase (EC 2.1.1.163), encoded by NMBM01240149_1343.
- S-adenosyl-L-homocysteine + 2-Polyprenyl-3-methyl-6-methoxy-1,4-benzoquinone ⇌ S-adenosyl-L-methionine + 2-Polyprenyl-6-methoxy-1,4-benzoquinone in the intracellular. R08774 (EC 2.1.1.201), encoded by NMBM01240149_1343.
- H(+) + S-adenosyl-L-homocysteine + 2-Octaprenyl-3-methyl-6-methoxy-1,4-benzoquinone ⇌ S-adenosyl-L-methionine + 6-methoxy-2-octaprenyl-1,4-benzoquinone in the intracellular. methyltransferase (EC 2.1.1.163, 2.1.1.201), encoded by NMBM01240149_1343.
- 2-oxoglutarate + L-tyrosine zwitterion ⇌ 3-(4-hydroxyphenyl)pyruvate + L-glutamate in the intracellular. L-tyrosine:2-oxoglutarate aminotransferase (EC 2.6.1.1, 2.6.1.5, 2.6.1.57, 2.6.1.9), encoded by NMBM01240149_0598 or NMBM01240149_0505.
- 4-hydroxybenzoate + pyruvate ⇌ chorismate(2-) in the intracellular. chorismate pyruvate-lyase (4-hydroxybenzoate-forming) (EC 4.1.3.40), encoded by NMBM01240149_1355.
- H(+) + diphosphate(3-) + 4-Hydroxy-3-polyprenylbenzoate ⇌ 4-hydroxybenzoate + all-trans-Polyprenyl diphosphate in the intracellular. Polyisopentenylpyrolinate:4-hydroxybenzoate nonaprenyltransferase (EC 2.5.1.-, 2.5.1.39), encoded by NMBM01240149_1354.
- 4-hydroxybenzoate + all-trans-Octaprenyl diphosphate ⇌ diphosphate(3-) + 4-hydroxy-3-octaprenylbenzoate in the intracellular. all-trans-octaprenyl-diphosphate:4-hydroxybenzoate 3-octaprenyltransferase (EC 2.5.1.-, 2.5.1.39), encoded by NMBM01240149_1354.

Genes: NMBM01240149_0152, NMBM01240149_1543, NMBM01240149_0244, NMBM01240149_0489, NMBM01240149_1355, NMBM01240149_1354, NMBM01240149_1343, NMBM01240149_0598, NMBM01240149_0505

Subsystem: Ubiquinone and other terpenoid-quinone biosynthesis